4_Group3_ENRICHMENT (AuReMe/MeneVal): photorespiration
Organism: an organism or community that the file does not name
4 reactions and 8 genes.
The model file names no subsystems; reactions are grouped by the subsystem or pathway that their identifiers have in BiGG, VMH, KEGG or MetaCyc, so a group may be only a fragment of its pathway.

1. Glycerate kinase 2
   D-glycerate + ATP → ADP + H+ + 3-phospho-D-glycerate  (cytosol)
   Genes: (c3879) or (c0628)

2. D-Glycerate:NADP+ 2-oxidoreductase
   D-glycerate + NAD+ ⇌ H+ + hydroxypyruvate + NADH  (cytosol)
   Genes: c3405

3. Phosphoglycolate phosphatase
   2-phosphoglycolate + H2O → phosphate + glycolate  (cytosol)
   Genes: (c4155) or (c2126) or (c3247)

4. (S)-2-Hydroxy-acid:oxygen 2-oxidoreductase
   dioxygen + glycolate → hydrogen peroxide + glyoxylate  (cytosol)
   Genes: (c3709) or (c0422)

Genes: c3879, c0628, c3405, c4155, c2126, c3247, c3709, c0422